SRR9275274.asm1 (Gibbons-Lab/2021_microbiome_course_data): Lipid Metabolism
Organism: an organism or community that the file does not name
8 reactions and 5 genes.
The model file names no subsystems; reactions are grouped by the subsystem or pathway that their identifiers have in BiGG, VMH, KEGG or MetaCyc, so a group may be only a fragment of its pathway.

1. Alkaline phosphatase
   Dihydroxyacetone phosphate + H2O => Dihydroxyacetone + Phosphate  (cytosol)
   Genes: k141_19_6

2. Glycerate kinase
   ATP + (R)-Glycerate => 3-Phospho-D-glycerate + ADP + H+  (cytosol)
   Genes: k141_39_54

3. Glycerophosphodiester phosphodiesterase (Glycerophosphocholine)
   Sn-Glycero-3-phosphocholine + H2O => Choline + Glycerol 3-phosphate + H+  (extracellular space)
   Genes: k141_90_50

4. Glycerophosphodiester phosphodiesterase (Glycerophosphoethanolamine)
   Glycerophosphoglycerol + H2O => Glycerol 3-phosphate + Glycerol + H+  (extracellular space)
   Genes: k141_90_50

5. Glycerophosphodiester phosphodiesterase (Glycerophosphoserine)
   Glycerophosphoserine + H2O => Glycerol 3-phosphate + H+ + L-Serine  (extracellular space)
   Genes: k141_90_50

6. Glycerophosphodiester phosphodiesterase (Glycerophosphoglycerol)
   Glycerophosphoglycerol [extracellular space] + H2O [cytosol] => Glycerol 3-phosphate [cytosol] + Glycerol [cytosol] + H+ [cytosol]
   Genes: k141_90_50

7. Glycerol kinase (reversible)
   ATP + Glycerol => ADP + Glycerol 3-phosphate + H+  (cytosol)
   Genes: k141_19_62

8. NAD diphosphatase, peroxisomal
   H2O + Nicotinamide adenine dinucleotide <=> AMP + NMN + 2 H+  (cytosol)
   Genes: k141_23_32